One subsystem of SRR9220210.asm1 (Gibbons-Lab/2021_microbiome_course_data), a genome-scale metabolic model of an organism or community that the file does not name: 79 reactions and 2 genes.
The model file names no subsystems; reactions are grouped by the subsystem or pathway that their identifiers have in BiGG, VMH, KEGG or MetaCyc, so a group may be only a fragment of its pathway.

reaction | equation | compartment | EC | gene rule | PMID
(R)-Propane-1,2-diol transport via diffusion (extracellular to periplasm) | (R)-Propane-1,2-diol [extracellular space] <-> (R)-Propane-1,2-diol [periplasm] | several | - | - | -
4-aminobutyrate transport via diffusion (extracellular to periplasm) | 4-Aminobutanoate [extracellular space] <-> 4-Aminobutanoate [periplasm] | several | - | - | -
N-Acetyl-D-glucosamine transport via diffusion (extracellular to periplasm) | N-Acetyl-D-glucosamine [extracellular space] <-> N-Acetyl-D-glucosamine [periplasm] | several | - | - | -
N-acetyl-D-mannosamine transport via diffusion (extracellular to periplasm) | N-Acetyl-D-mannosamine [extracellular space] <-> N-Acetyl-D-mannosamine [periplasm] | several | - | - | -
N-acetylmuramate transport via diffusion (extracellular to periplasm) | N-Acetylmuramate [extracellular space] -> N-Acetylmuramate [periplasm] | several | - | - | -
Adenine transport via diffusion (extracellular to periplasm) | Adenine [extracellular space] <-> Adenine [periplasm] | several | - | - | -
D-alanyl-D-alanine (DalaDala) transport via diffusion (extracellular to periplasm) | D-Alanyl-D-alanine [extracellular space] <-> D-Alanyl-D-alanine [periplasm] | several | - | - | -
L-alanine transport via diffusion (extracellular to periplasm) | L-Alanine [extracellular space] <-> L-Alanine [periplasm] | several | - | - | -
GlcNAc-anhMurNAc transport via diffusion (extracellular to periplasm) | N-Acetyl-D-glucosamine(anhydrous)N-Acetylmuramic acid [extracellular space] <-> N-Acetyl-D-glucosamine(anhydrous)N-Acetylmuramic acid [periplasm] | several | - | - | -
Arbutin transport via diffusion (extracellular to periplasm) | Arbutin [extracellular space] -> Arbutin [periplasm] | several | - | - | -
L-arginine transport via diffusion (extracellular to periplasm) | L-Arginine [extracellular space] <-> L-Arginine [periplasm] | several | - | - | -
L-asparagine transport via diffusion (extracellular to periplasm) | L-Asparagine [extracellular space] <-> L-Asparagine [periplasm] | several | - | - | -
Beta-alanine transport via diffusion (extracellular to periplasm) | Beta-Alanine [extracellular space] <-> Beta-Alanine [periplasm] | several | - | - | -
Butyrate transport via diffusion (extracellular to periplasm) | Butyrate (n-C4:0) [extracellular space] <-> Butyrate (n-C4:0) [periplasm] | several | - | - | -
Calcium (Ca+2) transport via diffusion (extracellular to periplasm) | Calcium [extracellular space] <-> Calcium [periplasm] | several | 3.6.3.8 | - | -
Cadmium (Cd+2) transport via diffusion (extracellular to periplasm) | Cadmium [extracellular space] <-> Cadmium [periplasm] | several | - | - | -
Chitobiose transport via diffusion (extracellular to periplasm) | N,N'-diacetylchitobiose [extracellular space] <-> N,N'-diacetylchitobiose [periplasm] | several | - | - | -
Citrate transport via diffusion (extracellular to periplasm) | Citrate [extracellular space] <-> Citrate [periplasm] | several | - | - | -
Chloramphenicol transport via diffusion (extracellular to periplasm) | Chloramphenicol [extracellular space] <-> Chloramphenicol [periplasm] | several | - | - | -
CO2 transport via diffusion (extracellular to periplasm) | CO2 [extracellular space] <-> CO2 [periplasm] | several | - | none (spontaneous) | -
L-carnitine transport via diffusion (extracellular to periplasm) | L-Carnitine [extracellular space] <-> L-Carnitine [periplasm] | several | - | - | -
Copper (Cu+1) transport via diffusion (extracellular to periplasm) | Cu+ [extracellular space] <-> Cu+ [periplasm] | several | - | - | -
Cytidine transport via diffusion (extracellular to periplasm) | Cytidine [extracellular space] <-> Cytidine [periplasm] | several | - | - | -
D-serine transport via diffusion (extracellular to periplasm) | D-Serine [extracellular space] <-> D-Serine [periplasm] | several | - | - | -
Ethanolamine transport via diffusion (extracellular) | Ethanolamine [extracellular space] <-> Ethanolamine [periplasm] | several | - | - | -
Iron (II) transport via diffusion (extracellular to periplasm) | Fe2+ [extracellular space] <-> Fe2+ [periplasm] | several | - | k141_213_15 | -
D-fructose transport via diffusion (extracellular to periplasm) | D-Fructose [extracellular space] <-> D-Fructose [periplasm] | several | - | - | -
Glycero-3-phosphocholine transport via diffusion (extracellular to periplasm) | Sn-Glycero-3-phosphocholine [extracellular space] <-> Sn-Glycero-3-phosphocholine [periplasm] | several | - | - | -
Glycero-3-phospho-1-inositol transport via diffusion (extracellular to periplasm) | Sn-Glycero-3-phospho-1-inositol [extracellular space] <-> Sn-Glycero-3-phospho-1-inositol [periplasm] | several | - | - | -
Glycerophosphserine transport via diffusion (extracellular to periplasm) | Glycerophosphoserine [extracellular space] <-> Glycerophosphoserine [periplasm] | several | - | - | -
D-galactonate transport via diffusion (extracellular to periplasm) | D-Galactonate [extracellular space] <-> D-Galactonate [periplasm] | several | - | - | -
D-galactarte transport via diffusion (extracellular to periplasm) | D-Galactarate [extracellular space] <-> D-Galactarate [periplasm] | several | - | - | -
D-glucosamine transport via diffusion (extracellular to periplasm) | D-Glucosamine [extracellular space] <-> D-Glucosamine [periplasm] | several | - | - | -
D-glucarate transport via diffusion (extracellular to periplasm) | D-Glucarate [extracellular space] <-> D-Glucarate [periplasm] | several | - | - | -
D-glucuronat transport via diffusion (extracellular to periplasm) | D-Glucuronate [extracellular space] <-> D-Glucuronate [periplasm] | several | - | - | -
L-glutamine transport via diffusion (extracellular to periplasm) | L-Glutamine [extracellular space] <-> L-Glutamine [periplasm] | several | - | - | -
L-glutamate transport via diffusion (extracellular to periplasm) | L-Glutamate [extracellular space] <-> L-Glutamate [periplasm] | several | - | - | -
Glycine betaine transport via diffusion (extracellular to periplasm) | Glycine betaine [extracellular space] <-> Glycine betaine [periplasm] | several | - | - | -
Glycerol-2-phosphate transport via diffusion (extracellular to periplasm) | Glycerol 2-phosphate [extracellular space] <-> Glycerol 2-phosphate [periplasm] | several | - | - | -
Glycerol-3-phosphate transport via diffusion (extracellular to periplasm) | Glycerol 3-phosphate [extracellular space] <-> Glycerol 3-phosphate [periplasm] | several | - | - | -
D-glycerate transport via diffusion (extracellular to periplasm) | (R)-Glycerate [extracellular space] <-> (R)-Glycerate [periplasm] | several | - | - | -
Glycerol transport via diffusion (extracellular to periplasm) | Glycerol [extracellular space] <-> Glycerol [periplasm] | several | - | - | -
H2O transport via diffusion (extracellular to periplasm) | H2O [extracellular space] <-> H2O [periplasm] | several | - | none (spontaneous) | -
L-histidine transport via diffusion (extracellular to periplasm) | L-Histidine [extracellular space] <-> L-Histidine [periplasm] | several | - | - | -
Citrate transport via diffusion extracellular to periplasm | Isocitrate [extracellular space] <-> Isocitrate [periplasm] | several | - | - | -
L-alanyl-L-glutamate transport via diffusion (extracellular to periplasm) | L-alanine-L-glutamate [extracellular space] <-> L-alanine-L-glutamate [periplasm] | several | - | - | -
L-lysine transport via diffusion (extracellular to periplasm) | L-Lysine [extracellular space] <-> L-Lysine [periplasm] | several | - | - | -
Malate transport via diffusion (extracellular to periplasm) | L-Malate [extracellular space] <-> L-Malate [periplasm] | several | - | - | -
2-O-alpha-mannosyl-D-glycerate transport via diffusion (extracellular to periplasm) | 2(alpha-D-Mannosyl)-D-glycerate [extracellular space] <-> 2(alpha-D-Mannosyl)-D-glycerate [periplasm] | several | - | - | -
D-mannose transport via diffusion (extracellular to periplasm) | D-Mannose [extracellular space] <-> D-Mannose [periplasm] | several | - | - | -
Magnesium (Mg+2) transport via diffusion (extracellular to periplasm) | Magnesium [extracellular space] <-> Magnesium [periplasm] | several | - | - | -
Nitrious oxide transport via diffusion (extracellular to periplasm) | Nitrous oxide [extracellular space] <-> Nitrous oxide [periplasm] | several | - | - | -
Ammonia transport via diffusion (extracellular to periplasm) | Ammonium [extracellular space] <-> Ammonium [periplasm] | several | - | none (spontaneous) | -
Nickel transport via diffusion (extracellular to periplasm) | Nickel [extracellular space] <-> Nickel [periplasm] | several | - | - | -
Nitrate transport via diffusion (extracellular to periplasm) | Nitrate [extracellular space] <-> Nitrate [periplasm] | several | - | - | -
Oxygen transport via diffusion (extracellular to periplasm) | O2 [extracellular space] <-> O2 [periplasm] | several | - | none (spontaneous) | -
Phenethylacetaldehyde transport via diffusion (extracellular to periplasm) | Phenylacetaldehyde [extracellular space] <-> Phenylacetaldehyde [periplasm] | several | - | - | -
Phenethylamine transport via diffusion (extracellular to periplasm) | Phenethylamine [extracellular space] <-> Phenethylamine [periplasm] | several | - | - | -
L-phenylalanine transport via diffusion (extracellular to periplasm) | L-Phenylalanine [extracellular space] <-> L-Phenylalanine [periplasm] | several | - | - | -
L-proline transport via diffusion (extracellular to periplasm) | L-Proline [extracellular space] <-> L-Proline [periplasm] | several | - | - | -
Putrescine transport via diffusion (extracellular to periplasm) | Putrescine [extracellular space] <-> Putrescine [periplasm] | several | - | - | -
Ribose transport via diffusion (extracellular to periplasm) | D-Ribose [extracellular space] <-> D-Ribose [periplasm] | several | - | - | -
Selenate transport via diffusion (extracellular to periplasm) | Selenate [extracellular space] <-> Selenate [periplasm] | several | - | - | -
L-serine transport via diffusion (extracellular to periplasm) | L-Serine [extracellular space] <-> L-Serine [periplasm] | several | - | - | -
Selenite transport via diffusion (extracellular to periplasm) | Selenite [extracellular space] <-> Selenite [periplasm] | several | - | - | -
Sulfite transport via diffusion (extracellular to periplasm) | Sulfite [extracellular space] <-> Sulfite [periplasm] | several | - | - | -
Sulfate transport via diffusion (extracellular to periplasm) | Sulfate [extracellular space] <-> Sulfate [periplasm] | several | - | k141_128_17 | -
Spermidine transport via diffusion (extracellular to periplasm) | Spermidine [extracellular space] <-> Spermidine [periplasm] | several | - | - | -
Sucrose transport transport via diffusion (extracellular to periplasm) | Sucrose [extracellular space] <-> Sucrose [periplasm] | several | - | - | -
Thymidine transport via diffusion (extracellular to periplasm) | Thymidine [extracellular space] <-> Thymidine [periplasm] | several | - | - | -
L-threonine transport via diffusion (extracellular to periplasm) | L-Threonine [extracellular space] <-> L-Threonine [periplasm] | several | - | - | -
Trehalose transport via diffusion (extracellular to periplasm) | Trehalose [extracellular space] <-> Trehalose [periplasm] | several | - | - | -
L-tryptophan transport via diffusion (extracellular to periplasm) | L-Tryptophan [extracellular space] <-> L-Tryptophan [periplasm] | several | - | - | -
Thiosulfate transport via diffusion (extracellular to periplasm) | Thiosulfate [extracellular space] <-> Thiosulfate [periplasm] | several | - | - | -
Tetracycline transport via diffusion (extracellular to periplasm) | Tetracycline [extracellular space] <-> Tetracycline [periplasm] | several | - | - | -
L-tyrosine transport via diffusion (extracellular to periplasm) | L-Tyrosine [extracellular space] <-> L-Tyrosine [periplasm] | several | - | - | -
Uric acid transport | Urate [extracellular space] <-> Urate [periplasm] | several | - | - | -
Uracil transport via diffusion (extracellular to periplasm) | Uracil [extracellular space] <-> Uracil [periplasm] | several | - | - | -
D-xylose transport via diffusion (extracellular to periplasm) | D-Xylose [extracellular space] <-> D-Xylose [periplasm] | several | - | - | -

Subsystem: Transport, Outer Membrane Porin